One subsystem of AGORA2 Escherichia coli KTE40, a genome-scale metabolic model of Escherichia coli KTE40, version 2.01: 16 reactions and 20 genes.

reaction | equation | compartment | EC | gene rule | PMID
3,4-Dihydroxy-2-butanone-4-phosphate synthase | D-ribulose 5-phosphate(2-) -> 3,4-dihydroxy-2-butanone 4-phosphate + Formate + H+ | cytosol | 4.1.99.12 | 1169357.3.3117_6.peg | -
riboflavin synthase | 4-(1-D-Ribitylamino)-5-aminouracil + 3,4-dihydroxy-2-butanone 4-phosphate -> 6,7-Dimethyl-8-(1-D-ribityl)lumazine + 2 H2O + phosphate | cytosol | 2.5.1.9 | 1169357.3.321_8.peg | -
riboflavin synthase | 2 6,7-Dimethyl-8-(1-D-ribityl)lumazine -> 4-(1-D-Ribitylamino)-5-aminouracil + Riboflavin | cytosol | 2.5.1.9 | 1169357.3.1719_10.peg | -
CTP:riboflavin 5-phosphotransferase | CTP + Riboflavin <-> CDP + FMN + H+ | cytosol | - | WP_001300387.1 | -
Acid Phosphatase (FMN) | FMN + H2O -> phosphate + Riboflavin | cytosol | 3.1.3.2 | WP_000985541.1 or WP_000114274.1 | -
Riboflavin Kinase | ATP + Riboflavin -> ADP + FMN + H+ | cytosol | 2.7.1.26 | 1169357.3.4538_19_17.peg | -
FMN Adenylyltransferase | ATP + FMN + H+ -> FAD + Diphosphate | cytosol | 2.7.7.2 | 1169357.3.4538_19_17.peg | -
FMN reductase | FMN + H+ + NADH -> Reduced FMN + NAD+ | cytosol | 1.5.1.29 | WP_001028083.1 or WGA_RS08365 | -
diaminohydroxyphosphoribosylaminopryrimidine deaminase (25drapp) | 2,5-Diamino-6-(ribosylamino)-4-(3H)-pyrimidinone 5-phosphate + H2O + H+ -> 5-Amino-6-(5-phosphoribosylamino)uracil + Ammonium | cytosol | 3.5.4.26 | 1169357.3.320_2_5.peg | -
5-amino-6-(5-phosphoribosylamino)uracil reductase | 5-Amino-6-(5-phosphoribosylamino)uracil + H+ + NADPH -> 5-Amino-6-(5-phosphoribitylamino)uracil + NADP+ | cytosol | 1.1.1.193 | 1169357.3.320_2_5.peg | -
pyrimidine phosphatase | 5-Amino-6-(5-phosphoribitylamino)uracil + H2O -> 4-(1-D-Ribitylamino)-5-aminouracil + phosphate | cytosol | 3.1.3.- | - | -
Ferroxidase | 4 Fe2+ + 4 H+ + O2 -> 4 Fe3+ + 2 H2O | cytosol | 1.16.3.1 | WGA_RS09210 | -
GTP cyclohydrolase II | GTP + 3 H2O -> 2,5-Diamino-6-hydroxy-4-(5-phosphoribosylamino)-pyrimidine + Formate + 2 H+ + Diphosphate | cytosol | 3.5.4.25 | 1169357.3.1344.peg | -
diaminohydroxyphosphoribosylaminopyrimidine deaminase | 2,5-Diamino-6-hydroxy-4-(5-phosphoribosylamino)-pyrimidine + H2O + H+ -> 5-Amino-6-(5-phosphoribosylamino)uracil + Ammonium | cytosol | 3.5.4.26 | (WGA_RS11140 and WGA_RS11140) or (WGA_RS21855 or WP_001336279.1) | -
GTP diphosphokinase | ATP + GTP -> AMP + Guanosine 3-diphosphate 5-triphosphate + H+ | cytosol | 2.7.6.5 | WGA_RS22290 or WGA_RS18015 or WP_000226815.1 | -
5-Nucleotidase (dTMP) | H2O + NMN -> phosphate + N-Ribosylnicotinamide | cytosol | 3.1.3.35, 3.1.3.5, 3.1.3.89 | WGA_RS10815 or WGA_RS15930 | -

Subsystem: Vitamin B2 metabolism